KBase model GCF_000153485.2: Tryptophan metabolism
Organism: Psychroflexus torquis ATCC 700755
8 reactions and 6 genes.
The model file names no subsystems; reactions are grouped by the subsystem or pathway that their identifiers have in BiGG, VMH, KEGG or MetaCyc, so a group may be only a fragment of its pathway.

reaction | equation | compartment | EC | gene rule | PMID
rxn01438_c0: L-Kynurenine,NADPH:oxygen oxidoreductase (3-hydroxylating) | NADPH + O2 + H+ + L-Kynurenine -> H2O + NADP + 3-Hydroxy-L-kynurenine | cytosol | 1.14.13.9 | P700755_RS13430 | -
rxn01930_c0: 3-Hydroxy-L-kynurenine hydrolase | H2O + 3-Hydroxy-L-kynurenine -> L-Alanine + H+ + 3-Hydroxyanthranilate | cytosol | 3.7.1.3 | P700755_RS13435 | -
rxn01927_c0: 3-Hydroxyanthranilate:oxygen 3,4-oxidoreductase (decyclizing) | O2 + 3-Hydroxyanthranilate -> H+ + 2-Amino-3-carboxymuconate semialdehyde | cytosol | 1.13.11.6 | P700755_RS09065 | -
rxn02989_c0: rxn02989 | 2-Amino-3-carboxymuconate semialdehyde -> H2O + Quinolinate | cytosol | - | P700755_RS09065 | -
rxn00484_c0: L-Tryptophan decarboxy-lyase | L-Tryptophan + H+ -> CO2 + Tryptamine | cytosol | 4.1.1.105, 4.1.1.28 | P700755_RS16280 and P700755_RS12050 | -
rxn01450_c0: 3-(indol-3-yl)pyruvate carboxy-lyase [(2-indol-3-yl)acetaldehyde-forming] | H+ + Indolepyruvate -> CO2 + Indoleacetaldehyde | cytosol | 4.1.1.43, 4.1.1.74 | P700755_RS16280 and P700755_RS12050 | -
rxn00478_c0: L-tryptophan:oxygen 2,3-oxidoreductase (decyclizing) | O2 + L-Tryptophan -> N-Formylkynurenine | cytosol | 1.13.11.11, 1.13.11.52 | P700755_RS02070 | -
rxn01327_c0: Anthranilate,tetrahydrobiopterin:oxygen oxidoreductase (3-hydroxylating) | O2 + Anthranilate + Tetrahydrobiopterin -> H2O + Dihydrobiopterin + 3-Hydroxyanthranilate | cytosol | 1.14.16.3 | - | -

Genes: P700755_RS13435, P700755_RS13430, P700755_RS16280, P700755_RS12050, P700755_RS09065, P700755_RS02070